One subsystem of ecModel_batch (SysBioChalmers/EnzymeConstrained_humanModels), a genome-scale metabolic model of Homo sapiens: 112 reactions and 12 genes.

- H+ + malonyl-CoA + oleoyl-CoA => pmet_HMR_2305 in the cytosol. (arm), encoded by ELOVL5 or ELOVL1 or ELOVL4 or ELOVL6 or ELOVL2.
- 0.00010288 prot_Q9NYP7 [extracellular] + pmet_HMR_2305 [cytosol] => 3-oxo-11-cis-eicosenoyl-CoA [cytosol] + CO2 [cytosol] + CoA [cytosol]. (No1), encoded by ELOVL5.
- 3-oxo-11-cis-eicosenoyl-CoA [cytosol] + H+ [cytosol] + NADPH [cytosol] + 4.7893e-05 prot_Q53GQ0 [extracellular] => 3(S)-hydroxy-11-cis-eicosenoyl-CoA [cytosol] + NADP+ [cytosol]. (No1), encoded by HSD17B12.
- 3(S)-hydroxy-11-cis-eicosenoyl-CoA => pmet_HMR_2309 in the cytosol. (arm), encoded by HACD3 or HIGD2A or HACD1 or HACD4 or HACD2.
- pmet_HMR_2309 [cytosol] + 6.6138e-11 prot_Q9P035 [extracellular] => H2O [cytosol] + trans,cis-2,11-eicosadienoyl-CoA [cytosol]. (No1), encoded by HACD3.
- H+ [cytosol] + NADPH [cytosol] + trans,cis-2,11-eicosadienoyl-CoA [cytosol] + 0.0016244 prot_Q9NZ01 [extracellular] => (11Z)-eicosenoyl-CoA [cytosol] + NADP+ [cytosol]. (No1), encoded by TECR.
- (11Z)-eicosenoyl-CoA + H+ + malonyl-CoA => pmet_HMR_2315 in the cytosol. (arm), encoded by ELOVL5 or ELOVL1 or ELOVL4 or ELOVL6 or ELOVL2.
- 0.00010288 prot_Q9NYP7 [extracellular] + pmet_HMR_2315 [cytosol] => 3-oxo-13cis-docosenoyl-CoA [cytosol] + CO2 [cytosol] + CoA [cytosol]. (No1), encoded by ELOVL5.
- 3-oxo-13cis-docosenoyl-CoA [cytosol] + H+ [cytosol] + NADPH [cytosol] + 4.7893e-05 prot_Q53GQ0 [extracellular] => 3(S)-hydroxy-13-cis-docosenoyl-CoA [cytosol] + NADP+ [cytosol]. (No1), encoded by HSD17B12.
- 3(S)-hydroxy-13-cis-docosenoyl-CoA => pmet_HMR_2319 in the cytosol. (arm), encoded by HACD3 or HIGD2A or HACD1 or HACD4 or HACD2.
- 6.6138e-11 prot_Q9P035 [extracellular] + pmet_HMR_2319 [cytosol] => H2O [cytosol] + trans,cis-2,13-docosadienoyl-CoA [cytosol]. (No1), encoded by HACD3.
- H+ [cytosol] + NADPH [cytosol] + trans,cis-2,13-docosadienoyl-CoA [cytosol] + 0.0016244 prot_Q9NZ01 [extracellular] => (13Z)-docosenoyl-CoA [cytosol] + NADP+ [cytosol]. (No1), encoded by TECR.
- (13Z)-docosenoyl-CoA + H+ + malonyl-CoA => pmet_HMR_2324 in the cytosol. (arm), encoded by ELOVL5 or ELOVL1 or ELOVL4 or ELOVL6 or ELOVL2.
- 0.00010288 prot_Q9NYP7 [extracellular] + pmet_HMR_2324 [cytosol] => 3-oxo-cis-15-tetracosaenoyl-CoA [cytosol] + CO2 [cytosol] + CoA [cytosol]. (No1), encoded by ELOVL5.
- 3-oxo-cis-15-tetracosaenoyl-CoA [cytosol] + H+ [cytosol] + NADPH [cytosol] + 4.7893e-05 prot_Q53GQ0 [extracellular] => 3(S)-hydroxy-cis-15-tetracosaenoyl-CoA [cytosol] + NADP+ [cytosol]. (No1), encoded by HSD17B12.
- 3(S)-hydroxy-cis-15-tetracosaenoyl-CoA => pmet_HMR_2328 in the cytosol. (arm), encoded by HACD3 or HIGD2A or HACD1 or HACD4 or HACD2.
- 6.6138e-11 prot_Q9P035 [extracellular] + pmet_HMR_2328 [cytosol] => H2O [cytosol] + trans,cis-2,15-tetracosadienoyl-CoA [cytosol]. (No1), encoded by HACD3.
- H+ [cytosol] + NADPH [cytosol] + trans,cis-2,15-tetracosadienoyl-CoA [cytosol] + 0.0016244 prot_Q9NZ01 [extracellular] => (15Z)-tetracosenoyl-CoA [cytosol] + NADP+ [cytosol]. (No1), encoded by TECR.
- (15Z)-tetracosenoyl-CoA + H+ + malonyl-CoA => pmet_HMR_2332 in the cytosol. (arm), encoded by ELOVL5 or ELOVL1 or ELOVL4 or ELOVL6 or ELOVL2.
- 0.00010288 prot_Q9NYP7 [extracellular] + pmet_HMR_2332 [cytosol] => 3-oxo-hexacosenoyl-CoA [cytosol] + CO2 [cytosol] + CoA [cytosol]. (No1), encoded by ELOVL5.
- 3-oxo-hexacosenoyl-CoA [cytosol] + H+ [cytosol] + NADPH [cytosol] + 4.7893e-05 prot_Q53GQ0 [extracellular] => 3(S)-hydroxy-hexacosenoyl-CoA [cytosol] + NADP+ [cytosol]. (No1), encoded by HSD17B12.
- 3(S)-hydroxy-hexacosenoyl-CoA => pmet_HMR_2336 in the cytosol. (arm), encoded by HACD3 or HIGD2A or HACD1 or HACD4 or HACD2.
- 6.6138e-11 prot_Q9P035 [extracellular] + pmet_HMR_2336 [cytosol] => H2O [cytosol] + trans,cis-2,17-hexacosadienoyl-CoA [cytosol]. (No1), encoded by HACD3.
- H+ [cytosol] + NADPH [cytosol] + trans,cis-2,17-hexacosadienoyl-CoA [cytosol] + 0.0016244 prot_Q9NZ01 [extracellular] => hexacosenoyl-CoA [cytosol] + NADP+ [cytosol]. (No1), encoded by TECR.
- 6.6138e-11 prot_Q9BW72 [extracellular] + pmet_HMR_2336 [cytosol] => H2O [cytosol] + trans,cis-2,17-hexacosadienoyl-CoA [cytosol]. (No2), encoded by HIGD2A.
- 6.6138e-11 prot_B0YJ81 [extracellular] + pmet_HMR_2336 [cytosol] => H2O [cytosol] + trans,cis-2,17-hexacosadienoyl-CoA [cytosol]. (No3), encoded by HACD1.
- 6.6138e-11 prot_Q5VWC8 [extracellular] + pmet_HMR_2336 [cytosol] => H2O [cytosol] + trans,cis-2,17-hexacosadienoyl-CoA [cytosol]. (No4), encoded by HACD4.
- 6.6138e-11 prot_Q6Y1H2 [extracellular] + pmet_HMR_2336 [cytosol] => H2O [cytosol] + trans,cis-2,17-hexacosadienoyl-CoA [cytosol]. (No5), encoded by HACD2.
- 0.00010288 prot_Q9BW60 [extracellular] + pmet_HMR_2332 [cytosol] => 3-oxo-hexacosenoyl-CoA [cytosol] + CO2 [cytosol] + CoA [cytosol]. (No2), encoded by ELOVL1.
- 0.00010288 prot_Q9GZR5 [extracellular] + pmet_HMR_2332 [cytosol] => 3-oxo-hexacosenoyl-CoA [cytosol] + CO2 [cytosol] + CoA [cytosol]. (No3), encoded by ELOVL4.
- 0.00010288 prot_Q9H5J4 [extracellular] + pmet_HMR_2332 [cytosol] => 3-oxo-hexacosenoyl-CoA [cytosol] + CO2 [cytosol] + CoA [cytosol]. (No4), encoded by ELOVL6.
- 0.00010288 prot_Q9NXB9 [extracellular] + pmet_HMR_2332 [cytosol] => 3-oxo-hexacosenoyl-CoA [cytosol] + CO2 [cytosol] + CoA [cytosol]. (No5), encoded by ELOVL2.
- 6.6138e-11 prot_Q9BW72 [extracellular] + pmet_HMR_2328 [cytosol] => H2O [cytosol] + trans,cis-2,15-tetracosadienoyl-CoA [cytosol]. (No2), encoded by HIGD2A.
- 6.6138e-11 prot_B0YJ81 [extracellular] + pmet_HMR_2328 [cytosol] => H2O [cytosol] + trans,cis-2,15-tetracosadienoyl-CoA [cytosol]. (No3), encoded by HACD1.
- 6.6138e-11 prot_Q5VWC8 [extracellular] + pmet_HMR_2328 [cytosol] => H2O [cytosol] + trans,cis-2,15-tetracosadienoyl-CoA [cytosol]. (No4), encoded by HACD4.
- 6.6138e-11 prot_Q6Y1H2 [extracellular] + pmet_HMR_2328 [cytosol] => H2O [cytosol] + trans,cis-2,15-tetracosadienoyl-CoA [cytosol]. (No5), encoded by HACD2.
- 0.00010288 prot_Q9BW60 [extracellular] + pmet_HMR_2324 [cytosol] => 3-oxo-cis-15-tetracosaenoyl-CoA [cytosol] + CO2 [cytosol] + CoA [cytosol]. (No2), encoded by ELOVL1.
- 0.00010288 prot_Q9GZR5 [extracellular] + pmet_HMR_2324 [cytosol] => 3-oxo-cis-15-tetracosaenoyl-CoA [cytosol] + CO2 [cytosol] + CoA [cytosol]. (No3), encoded by ELOVL4.
- 0.00010288 prot_Q9H5J4 [extracellular] + pmet_HMR_2324 [cytosol] => 3-oxo-cis-15-tetracosaenoyl-CoA [cytosol] + CO2 [cytosol] + CoA [cytosol]. (No4), encoded by ELOVL6.
- 0.00010288 prot_Q9NXB9 [extracellular] + pmet_HMR_2324 [cytosol] => 3-oxo-cis-15-tetracosaenoyl-CoA [cytosol] + CO2 [cytosol] + CoA [cytosol]. (No5), encoded by ELOVL2.
- 6.6138e-11 prot_Q9BW72 [extracellular] + pmet_HMR_2319 [cytosol] => H2O [cytosol] + trans,cis-2,13-docosadienoyl-CoA [cytosol]. (No2), encoded by HIGD2A.
- 6.6138e-11 prot_B0YJ81 [extracellular] + pmet_HMR_2319 [cytosol] => H2O [cytosol] + trans,cis-2,13-docosadienoyl-CoA [cytosol]. (No3), encoded by HACD1.
- 6.6138e-11 prot_Q5VWC8 [extracellular] + pmet_HMR_2319 [cytosol] => H2O [cytosol] + trans,cis-2,13-docosadienoyl-CoA [cytosol]. (No4), encoded by HACD4.
- 6.6138e-11 prot_Q6Y1H2 [extracellular] + pmet_HMR_2319 [cytosol] => H2O [cytosol] + trans,cis-2,13-docosadienoyl-CoA [cytosol]. (No5), encoded by HACD2.
- 0.00010288 prot_Q9BW60 [extracellular] + pmet_HMR_2315 [cytosol] => 3-oxo-13cis-docosenoyl-CoA [cytosol] + CO2 [cytosol] + CoA [cytosol]. (No2), encoded by ELOVL1.
- 0.00010288 prot_Q9GZR5 [extracellular] + pmet_HMR_2315 [cytosol] => 3-oxo-13cis-docosenoyl-CoA [cytosol] + CO2 [cytosol] + CoA [cytosol]. (No3), encoded by ELOVL4.
- 0.00010288 prot_Q9H5J4 [extracellular] + pmet_HMR_2315 [cytosol] => 3-oxo-13cis-docosenoyl-CoA [cytosol] + CO2 [cytosol] + CoA [cytosol]. (No4), encoded by ELOVL6.
- 0.00010288 prot_Q9NXB9 [extracellular] + pmet_HMR_2315 [cytosol] => 3-oxo-13cis-docosenoyl-CoA [cytosol] + CO2 [cytosol] + CoA [cytosol]. (No5), encoded by ELOVL2.
- pmet_HMR_2309 [cytosol] + 6.6138e-11 prot_Q9BW72 [extracellular] => H2O [cytosol] + trans,cis-2,11-eicosadienoyl-CoA [cytosol]. (No2), encoded by HIGD2A.
- 6.6138e-11 prot_B0YJ81 [extracellular] + pmet_HMR_2309 [cytosol] => H2O [cytosol] + trans,cis-2,11-eicosadienoyl-CoA [cytosol]. (No3), encoded by HACD1.
- pmet_HMR_2309 [cytosol] + 6.6138e-11 prot_Q5VWC8 [extracellular] => H2O [cytosol] + trans,cis-2,11-eicosadienoyl-CoA [cytosol]. (No4), encoded by HACD4.
- 6.6138e-11 prot_Q6Y1H2 [extracellular] + pmet_HMR_2309 [cytosol] => H2O [cytosol] + trans,cis-2,11-eicosadienoyl-CoA [cytosol]. (No5), encoded by HACD2.
- 0.00010288 prot_Q9BW60 [extracellular] + pmet_HMR_2305 [cytosol] => 3-oxo-11-cis-eicosenoyl-CoA [cytosol] + CO2 [cytosol] + CoA [cytosol]. (No2), encoded by ELOVL1.
- 0.00010288 prot_Q9GZR5 [extracellular] + pmet_HMR_2305 [cytosol] => 3-oxo-11-cis-eicosenoyl-CoA [cytosol] + CO2 [cytosol] + CoA [cytosol]. (No3), encoded by ELOVL4.
- 0.00010288 prot_Q9H5J4 [extracellular] + pmet_HMR_2305 [cytosol] => 3-oxo-11-cis-eicosenoyl-CoA [cytosol] + CO2 [cytosol] + CoA [cytosol]. (No4), encoded by ELOVL6.
- 0.00010288 prot_Q9NXB9 [extracellular] + pmet_HMR_2305 [cytosol] => 3-oxo-11-cis-eicosenoyl-CoA [cytosol] + CO2 [cytosol] + CoA [cytosol]. (No5), encoded by ELOVL2.
- cis-vaccenoyl-CoA + H+ + malonyl-CoA => pmet_HMR_2342 in the cytosol. (arm), encoded by ELOVL5 or ELOVL1 or ELOVL4 or ELOVL6 or ELOVL2.
- 0.00010288 prot_Q9NYP7 [extracellular] + pmet_HMR_2342 [cytosol] => 3-oxo-13-cis-eicosenoyl-CoA [cytosol] + CO2 [cytosol] + CoA [cytosol]. (No1), encoded by ELOVL5.
- 3-oxo-13-cis-eicosenoyl-CoA [cytosol] + H+ [cytosol] + NADPH [cytosol] + 4.7893e-05 prot_Q53GQ0 [extracellular] => 3(S)-hydroxy-13-cis-eicosenoyl-CoA [cytosol] + NADP+ [cytosol]. (No1), encoded by HSD17B12.
- 3(S)-hydroxy-13-cis-eicosenoyl-CoA => pmet_HMR_2344 in the cytosol. (arm), encoded by HACD3 or HIGD2A or HACD1 or HACD4 or HACD2.
- 6.6138e-11 prot_Q9P035 [extracellular] + pmet_HMR_2344 [cytosol] => H2O [cytosol] + trans,cis-2,13-eicosadienoyl-CoA [cytosol]. (No1), encoded by HACD3.
- H+ [cytosol] + NADPH [cytosol] + trans,cis-2,13-eicosadienoyl-CoA [cytosol] + 0.0016244 prot_Q9NZ01 [extracellular] => (13Z)-eicosenoyl-CoA [cytosol] + NADP+ [cytosol]. (No1), encoded by TECR.
- 6.6138e-11 prot_Q9BW72 [extracellular] + pmet_HMR_2344 [cytosol] => H2O [cytosol] + trans,cis-2,13-eicosadienoyl-CoA [cytosol]. (No2), encoded by HIGD2A.
- 6.6138e-11 prot_B0YJ81 [extracellular] + pmet_HMR_2344 [cytosol] => H2O [cytosol] + trans,cis-2,13-eicosadienoyl-CoA [cytosol]. (No3), encoded by HACD1.
- 6.6138e-11 prot_Q5VWC8 [extracellular] + pmet_HMR_2344 [cytosol] => H2O [cytosol] + trans,cis-2,13-eicosadienoyl-CoA [cytosol]. (No4), encoded by HACD4.
- 6.6138e-11 prot_Q6Y1H2 [extracellular] + pmet_HMR_2344 [cytosol] => H2O [cytosol] + trans,cis-2,13-eicosadienoyl-CoA [cytosol]. (No5), encoded by HACD2.
- 0.00010288 prot_Q9BW60 [extracellular] + pmet_HMR_2342 [cytosol] => 3-oxo-13-cis-eicosenoyl-CoA [cytosol] + CO2 [cytosol] + CoA [cytosol]. (No2), encoded by ELOVL1.
- 0.00010288 prot_Q9GZR5 [extracellular] + pmet_HMR_2342 [cytosol] => 3-oxo-13-cis-eicosenoyl-CoA [cytosol] + CO2 [cytosol] + CoA [cytosol]. (No3), encoded by ELOVL4.
- 0.00010288 prot_Q9H5J4 [extracellular] + pmet_HMR_2342 [cytosol] => 3-oxo-13-cis-eicosenoyl-CoA [cytosol] + CO2 [cytosol] + CoA [cytosol]. (No4), encoded by ELOVL6.
- 0.00010288 prot_Q9NXB9 [extracellular] + pmet_HMR_2342 [cytosol] => 3-oxo-13-cis-eicosenoyl-CoA [cytosol] + CO2 [cytosol] + CoA [cytosol]. (No5), encoded by ELOVL2.
- (7Z)-octadecenoyl-CoA + H+ + malonyl-CoA => pmet_HMR_2347 in the cytosol. (arm), encoded by ELOVL5 or ELOVL1 or ELOVL4 or ELOVL6 or ELOVL2.
- 0.00010288 prot_Q9NYP7 [extracellular] + pmet_HMR_2347 [cytosol] => 3-oxo-9-cis-eicosenoyl-CoA [cytosol] + CO2 [cytosol] + CoA [cytosol]. (No1), encoded by ELOVL5.
- 3-oxo-9-cis-eicosenoyl-CoA [cytosol] + H+ [cytosol] + NADPH [cytosol] + 4.7893e-05 prot_Q53GQ0 [extracellular] => 3(S)-hydroxy-9-cis-eicosenoyl-CoA [cytosol] + NADP+ [cytosol]. (No1), encoded by HSD17B12.
- 3(S)-hydroxy-9-cis-eicosenoyl-CoA => pmet_HMR_2349 in the cytosol. (arm), encoded by HACD3 or HIGD2A or HACD1 or HACD4 or HACD2.
- 6.6138e-11 prot_Q9P035 [extracellular] + pmet_HMR_2349 [cytosol] => H2O [cytosol] + trans,cis-2,9-eicosadienoyl-CoA [cytosol]. (No1), encoded by HACD3.
- H+ [cytosol] + NADPH [cytosol] + trans,cis-2,9-eicosadienoyl-CoA [cytosol] + 0.0016244 prot_Q9NZ01 [extracellular] => 9-eicosenoyl-CoA [cytosol] + NADP+ [cytosol]. (No1), encoded by TECR.
- 9-eicosenoyl-CoA + H+ + malonyl-CoA => pmet_HMR_2353 in the cytosol. (arm), encoded by ELOVL5 or ELOVL1 or ELOVL4 or ELOVL6 or ELOVL2.
- 0.00010288 prot_Q9NYP7 [extracellular] + pmet_HMR_2353 [cytosol] => 3-oxo-11cis-docosenoyl-CoA [cytosol] + CO2 [cytosol] + CoA [cytosol]. (No1), encoded by ELOVL5.
- 3-oxo-11cis-docosenoyl-CoA [cytosol] + H+ [cytosol] + NADPH [cytosol] + 4.7893e-05 prot_Q53GQ0 [extracellular] => 3(S)-hydroxy-11-cis-docosenoyl-CoA [cytosol] + NADP+ [cytosol]. (No1), encoded by HSD17B12.
- 3(S)-hydroxy-11-cis-docosenoyl-CoA => pmet_HMR_2355 in the cytosol. (arm), encoded by HACD3 or HIGD2A or HACD1 or HACD4 or HACD2.
- 6.6138e-11 prot_Q9P035 [extracellular] + pmet_HMR_2355 [cytosol] => H2O [cytosol] + trans,cis-2,11-docosadienoyl-CoA [cytosol]. (No1), encoded by HACD3.
- H+ [cytosol] + NADPH [cytosol] + trans,cis-2,11-docosadienoyl-CoA [cytosol] + 0.0016244 prot_Q9NZ01 [extracellular] => (11Z)-docosenoyl-CoA [cytosol] + NADP+ [cytosol]. (No1), encoded by TECR.
- 6.6138e-11 prot_Q9BW72 [extracellular] + pmet_HMR_2355 [cytosol] => H2O [cytosol] + trans,cis-2,11-docosadienoyl-CoA [cytosol]. (No2), encoded by HIGD2A.
- 6.6138e-11 prot_B0YJ81 [extracellular] + pmet_HMR_2355 [cytosol] => H2O [cytosol] + trans,cis-2,11-docosadienoyl-CoA [cytosol]. (No3), encoded by HACD1.
- 6.6138e-11 prot_Q5VWC8 [extracellular] + pmet_HMR_2355 [cytosol] => H2O [cytosol] + trans,cis-2,11-docosadienoyl-CoA [cytosol]. (No4), encoded by HACD4.
- 6.6138e-11 prot_Q6Y1H2 [extracellular] + pmet_HMR_2355 [cytosol] => H2O [cytosol] + trans,cis-2,11-docosadienoyl-CoA [cytosol]. (No5), encoded by HACD2.
- 0.00010288 prot_Q9BW60 [extracellular] + pmet_HMR_2353 [cytosol] => 3-oxo-11cis-docosenoyl-CoA [cytosol] + CO2 [cytosol] + CoA [cytosol]. (No2), encoded by ELOVL1.
- 0.00010288 prot_Q9GZR5 [extracellular] + pmet_HMR_2353 [cytosol] => 3-oxo-11cis-docosenoyl-CoA [cytosol] + CO2 [cytosol] + CoA [cytosol]. (No3), encoded by ELOVL4.
- 0.00010288 prot_Q9H5J4 [extracellular] + pmet_HMR_2353 [cytosol] => 3-oxo-11cis-docosenoyl-CoA [cytosol] + CO2 [cytosol] + CoA [cytosol]. (No4), encoded by ELOVL6.
- 0.00010288 prot_Q9NXB9 [extracellular] + pmet_HMR_2353 [cytosol] => 3-oxo-11cis-docosenoyl-CoA [cytosol] + CO2 [cytosol] + CoA [cytosol]. (No5), encoded by ELOVL2.
- 6.6138e-11 prot_Q9BW72 [extracellular] + pmet_HMR_2349 [cytosol] => H2O [cytosol] + trans,cis-2,9-eicosadienoyl-CoA [cytosol]. (No2), encoded by HIGD2A.
- 6.6138e-11 prot_B0YJ81 [extracellular] + pmet_HMR_2349 [cytosol] => H2O [cytosol] + trans,cis-2,9-eicosadienoyl-CoA [cytosol]. (No3), encoded by HACD1.
- 6.6138e-11 prot_Q5VWC8 [extracellular] + pmet_HMR_2349 [cytosol] => H2O [cytosol] + trans,cis-2,9-eicosadienoyl-CoA [cytosol]. (No4), encoded by HACD4.
- 6.6138e-11 prot_Q6Y1H2 [extracellular] + pmet_HMR_2349 [cytosol] => H2O [cytosol] + trans,cis-2,9-eicosadienoyl-CoA [cytosol]. (No5), encoded by HACD2.
- 0.00010288 prot_Q9BW60 [extracellular] + pmet_HMR_2347 [cytosol] => 3-oxo-9-cis-eicosenoyl-CoA [cytosol] + CO2 [cytosol] + CoA [cytosol]. (No2), encoded by ELOVL1.
- 0.00010288 prot_Q9GZR5 [extracellular] + pmet_HMR_2347 [cytosol] => 3-oxo-9-cis-eicosenoyl-CoA [cytosol] + CO2 [cytosol] + CoA [cytosol]. (No3), encoded by ELOVL4.
- 0.00010288 prot_Q9H5J4 [extracellular] + pmet_HMR_2347 [cytosol] => 3-oxo-9-cis-eicosenoyl-CoA [cytosol] + CO2 [cytosol] + CoA [cytosol]. (No4), encoded by ELOVL6.
- 0.00010288 prot_Q9NXB9 [extracellular] + pmet_HMR_2347 [cytosol] => 3-oxo-9-cis-eicosenoyl-CoA [cytosol] + CO2 [cytosol] + CoA [cytosol]. (No5), encoded by ELOVL2.
- (6Z,9Z)-octadecadienoyl-CoA + H+ + malonyl-CoA => pmet_HMR_2361 in the cytosol. (arm), encoded by ELOVL5 or ELOVL1 or ELOVL4 or ELOVL6 or ELOVL2.
- 0.00010288 prot_Q9NYP7 [extracellular] + pmet_HMR_2361 [cytosol] => 3-oxo-eicosadienoyl-CoA [cytosol] + CO2 [cytosol] + CoA [cytosol]. (No1), encoded by ELOVL5.
- 3-oxo-eicosadienoyl-CoA [cytosol] + H+ [cytosol] + NADPH [cytosol] + 4.7893e-05 prot_Q53GQ0 [extracellular] => 3(S)-hydroxy-3-oxo-eicosadienoyl-CoA [cytosol] + NADP+ [cytosol]. (No1), encoded by HSD17B12.
- 3(S)-hydroxy-3-oxo-eicosadienoyl-CoA => pmet_HMR_2363 in the cytosol. (arm), encoded by HACD3 or HIGD2A or HACD1 or HACD4 or HACD2.
- 6.6138e-11 prot_Q9P035 [extracellular] + pmet_HMR_2363 [cytosol] => H2O [cytosol] + trans,cis-2,8,11-eicosatrienoyl-CoA [cytosol]. (No1), encoded by HACD3.
- H+ [cytosol] + NADPH [cytosol] + trans,cis-2,8,11-eicosatrienoyl-CoA [cytosol] + 0.0016244 prot_Q9NZ01 [extracellular] => (8Z,11Z)-eicosadienoyl-CoA [cytosol] + NADP+ [cytosol]. (No1), encoded by TECR.
- 6.6138e-11 prot_Q9BW72 [extracellular] + pmet_HMR_2363 [cytosol] => H2O [cytosol] + trans,cis-2,8,11-eicosatrienoyl-CoA [cytosol]. (No2), encoded by HIGD2A.
- 6.6138e-11 prot_B0YJ81 [extracellular] + pmet_HMR_2363 [cytosol] => H2O [cytosol] + trans,cis-2,8,11-eicosatrienoyl-CoA [cytosol]. (No3), encoded by HACD1.
- 6.6138e-11 prot_Q5VWC8 [extracellular] + pmet_HMR_2363 [cytosol] => H2O [cytosol] + trans,cis-2,8,11-eicosatrienoyl-CoA [cytosol]. (No4), encoded by HACD4.
- 6.6138e-11 prot_Q6Y1H2 [extracellular] + pmet_HMR_2363 [cytosol] => H2O [cytosol] + trans,cis-2,8,11-eicosatrienoyl-CoA [cytosol]. (No5), encoded by HACD2.
- 0.00010288 prot_Q9BW60 [extracellular] + pmet_HMR_2361 [cytosol] => 3-oxo-eicosadienoyl-CoA [cytosol] + CO2 [cytosol] + CoA [cytosol]. (No2), encoded by ELOVL1.
- 0.00010288 prot_Q9GZR5 [extracellular] + pmet_HMR_2361 [cytosol] => 3-oxo-eicosadienoyl-CoA [cytosol] + CO2 [cytosol] + CoA [cytosol]. (No3), encoded by ELOVL4.
- 0.00010288 prot_Q9H5J4 [extracellular] + pmet_HMR_2361 [cytosol] => 3-oxo-eicosadienoyl-CoA [cytosol] + CO2 [cytosol] + CoA [cytosol]. (No4), encoded by ELOVL6.
- 0.00010288 prot_Q9NXB9 [extracellular] + pmet_HMR_2361 [cytosol] => 3-oxo-eicosadienoyl-CoA [cytosol] + CO2 [cytosol] + CoA [cytosol]. (No5), encoded by ELOVL2.

Subsystem: Fatty acid biosynthesis (unsaturated)